Chloroalkane and chloroalkene degradation in Streptomyces albus J1074
Subsystem of Path2Models BMID000000142451, a genome-scale metabolic model of Streptomyces albus J1074. It holds 6 reactions and 8 genes.
The model assigns no subsystems; reactions are grouped by the KEGG pathway of their KEGG reaction, so a group may be only a fragment of its pathway. Arrows are two-way because the pipeline did not curate directions.

- H(+) + glycolate + Cl(-) <-> chloroacetate + H2O in the intracellular. Chloroacetic acid halidohydrolase (EC 3.8.1.10, 3.8.1.2, 3.8.1.3, 3.8.1.9), encoded by XNR_3357.
- H(+) + NADH(2-) + trans-3-Chloroallyl aldehyde <-> 3-chloroprop-2-en-1-ol + NAD(+) in the intracellular. trans-3-Chloro-2-propene-1-ol:NAD+ oxidoreductase (EC 1.1.1.1), encoded by XNR_3104 or XNR_5118 or XNR_5598 or XNR_5704.
- H(+) + NADH(2-) + cis-3-Chloroallyl aldehyde <-> cis-3-chloroprop-2-en-1-ol + NAD(+) in the intracellular. cis-3-chloro-2-propene-1-ol:NAD+ oxidoreductase (EC 1.1.1.1), encoded by XNR_3104 or XNR_5118 or XNR_5598 or XNR_5704.
- H2O + formaldehyde + NAD(+) <-> 2 H(+) + NADH(2-) + formate in the intracellular. Formaldehyde:NAD+ oxidoreductase (EC 1.2.1.22, 1.2.1.24, 1.2.1.3, 1.2.1.32, 1.2.1.46, 1.5.1.12), encoded by XNR_0917 or XNR_2418.
- 5 H(+) + 2 formate + 3 Cl(-) + NAD(+) <-> H(+) + NADH(2-) + trichloroethene + 2 H2O + dioxygen in the intracellular. toluene dioxygenase (EC 1.14.12.11), encoded by XNR_4939.
- 4 H(+) + 3 Cl(-) + glyoxylate + NAD(+) <-> H(+) + NADH(2-) + trichloroethene + H2O + dioxygen in the intracellular. toluene dioxygenase (EC 1.14.12.11), encoded by XNR_4939.